MGYG000314508.gff (ParkinsonLab/ChickenGIT_modeling): glycolysis IV (plant cytosol)
Organism: an organism or community that the file does not name
13 reactions and 5 genes.
The model file names no subsystems; reactions are grouped by the subsystem or pathway that their identifiers have in BiGG, VMH, KEGG or MetaCyc, so a group may be only a fragment of its pathway.

- 2-Phospho-D-glycerate ⇌ H2O + Phosphoenolpyruvate in the cytosol. 2-phospho-D-glycerate hydro-lyase (phosphoenolpyruvate-forming) (EC 4.2.1.11), encoded by MGYG000314508_31_4201_5418.
- H+ + ADP + Phosphoenolpyruvate → ATP + Pyruvate in the cytosol. ATP:pyruvate 2-O-phosphotransferase (EC 2.7.1.40), encoded by MGYG000314508_2_12718_14124.
- H+ + Phosphoenolpyruvate + GDP → Pyruvate + GTP in the cytosol. GTP:pyruvate 2-O-phosphotransferase (EC 2.7.1.40), encoded by MGYG000314508_2_12718_14124.
- H+ + Phosphoenolpyruvate + CDP → Pyruvate + CTP in the cytosol. CTP:pyruvate 2-O-phosphotransferase (EC 2.7.1.40), encoded by MGYG000314508_2_12718_14124.
- H+ + Phosphoenolpyruvate + UDP → Pyruvate + UTP in the cytosol. UTP:pyruvate 2-O-phosphotransferase (EC 2.7.1.40), encoded by MGYG000314508_2_12718_14124.
- H+ + Phosphoenolpyruvate + IDP → Pyruvate + ITP in the cytosol. ITP:pyruvate 2-O-phosphotransferase (EC 2.7.1.40), encoded by MGYG000314508_2_12718_14124.
- H+ + Phosphoenolpyruvate + dADP → Pyruvate + dATP in the cytosol. dATP:pyruvate 2-O-phosphotransferase (EC 2.7.1.40), encoded by MGYG000314508_2_12718_14124.
- H+ + Phosphoenolpyruvate + dGDP → Pyruvate + dGTP in the cytosol. dGTP:pyruvate 2-O-phosphotransferase (EC 2.7.1.40), encoded by MGYG000314508_2_12718_14124.
- H+ + Phosphoenolpyruvate + NDP → Pyruvate + NTP in the cytosol. NTP:pyruvate O2-phosphotransferase (EC 2.7.1.40), encoded by MGYG000314508_2_12718_14124.
- Phosphate + NAD + Glyceraldehyde3-phosphate ⇌ H+ + NADH + 1,3-Bisphospho-D-glycerate in the cytosol. D-Glyceraldehyde-3-phosphate:NAD+ oxidoreductase(phosphorylating) (EC 1.2.1.12), encoded by MGYG000314508_8_20638_21630.
- ATP + 3-Phosphoglycerate ⇌ ADP + 1,3-Bisphospho-D-glycerate in the cytosol. ATP:3-phospho-D-glycerate 1-phosphotransferase (EC 2.7.2.3), encoded by MGYG000314508_26_2373_3518.
- 2-Phospho-D-glycerate ⇌ 3-Phosphoglycerate in the cytosol. 2-Phospho-D-glycerate 2,3-phosphomutase (EC 5.4.2.12), encoded by MGYG000314508_2_36234_37730.
- 3-Phospho-D-erythronate ⇌ H2O + Phosphoenol-4-deoxy-3-tetrulosonate in the cytosol. 3-Phospho-D-erythronate hydro-lyase (EC 4.2.1.11), encoded by MGYG000314508_31_4201_5418.

Genes: MGYG000314508_2_12718_14124, MGYG000314508_31_4201_5418, MGYG000314508_8_20638_21630, MGYG000314508_26_2373_3518, MGYG000314508_2_36234_37730